One subsystem of AGORA2 Streptococcus pneumoniae NP070, a genome-scale metabolic model of Streptococcus pneumoniae NP070, version 2.01: 14 reactions and 16 genes.

1. acetaldehyde dehydrogenase (acetylating), EC 1.2.1.10
   Acetaldehyde + Coenzyme A + Nicotinamide adenine dinucleotide <=> Acetyl-CoA + proton + Nicotinamide adenine dinucleotide - reduced  (cytosol)
   MetaNetX MNXR353

2. Acetyl-CoA:carbon-dioxide ligase (ADP-forming), EC 6.4.1.2
   Acetyl-CoA + Carboxybiotin-carboxyl-carrier protein => Holocarboxylase (biotin covalent bound to Lys residue of apoC) + Malonyl-CoA  (cytosol)
   Genes: SPAR143_RS05515 and SPAR143_RS05520
   MetaNetX MNXR48676

3. phosphotransacetylase, EC 2.3.1.8
   Acetyl-CoA + hydrogenphosphate <=> Acetyl phosphate + Coenzyme A  (cytosol)
   Genes: SPAR143_RS08490
   MetaNetX MNXR4502

4. acetate kinase, EC 2.7.2.1
   Acetate + ATP <=> Acetyl phosphate + ADP  (cytosol)
   Genes: SPAR143_RS13065
   MetaNetX MNXR390

5. alcohol dehydrogenase (glycerol), EC 1.1.1.1
   D-Glyceraldehyde + proton + Nicotinamide adenine dinucleotide - reduced <=> Glycerol + Nicotinamide adenine dinucleotide  (cytosol)
   Genes: SPAR143_RS04870 or SPAR143_RS12050
   MetaNetX MNXR68334

6. Lactaldehyde Dehydrogenase, EC 1.2.1.22
   Water + (S)-lactaldehyde + Nicotinamide adenine dinucleotide => 2 proton + L-lactate + Nicotinamide adenine dinucleotide - reduced  (cytosol)
   Genes: SPAR143_RS13905
   Rhea 14280; KEGG R01446; MetaNetX MNXR101018

7. L-Lactate dehydrogenase, irreversible
   2 Ferricytochrome c + L-lactate => 2 Ferrocytochrome C + 2 proton + Pyruvate  (cytosol)
   Genes: SPAR143_RS09175

8. pyruvate formate lyase, EC 2.3.1.54
   Coenzyme A + Pyruvate => Acetyl-CoA + Formate  (cytosol)
   Genes: (SPAR143_RS04710 or SPAR143_RS05665) or (SPAR143_RS12685 or SPAR143_RS04680)
   MetaNetX MNXR4175

9. pyruvate oxidase, EC 1.2.3.3
   proton + O2 + hydrogenphosphate + Pyruvate => Acetyl phosphate + Carbon dioxide + Hydrogen peroxide  (cytosol)
   Genes: SPAR143_RS06880
   MetaNetX MNXR4372

10. L-Lactate dehydrogenase (ubiquinone), EC 1.1.2.3
   L-lactate + Ubiquinone-8 => Pyruvate + Ubiquinol-8  (cytosol)
   Genes: SPAR143_RS09175
   MetaNetX MNXR55668

11. L-Lactate dehydrogenase (menaquinone), EC 1.1.2.3
   L-lactate + Menaquinone 8 => Menaquinol 8 + Pyruvate  (cytosol)
   Genes: SPAR143_RS09175
   MetaNetX MNXR69304

12. phosphoenolpyruvate carboxylase, reversible, EC 4.1.1.31
   proton + Oxaloacetate + hydrogenphosphate <=> Carbon dioxide + Water + Phosphoenolpyruvate  (cytosol)
   Genes: SPAR143_RS08660
   MetaNetX MNXR4381

13. Hydroxyacylglutathione Hydrolase, EC 3.1.2.6
   Water + (R)-S-lactoylglutathionate(1-) => Reduced glutathione + proton + D-lactate  (cytosol)
   Genes: SPAR143_RS11070
   Rhea 25248; KEGG R01736; MetaNetX MNXR100353

14. Lactoylglutathione Lyase, EC 4.4.1.5
   Reduced glutathione + methylglyoxal => (R)-S-lactoylglutathionate(1-)  (cytosol)
   Genes: SPAR143_RS08005
   Rhea 19072; KEGG R02530; MetaNetX MNXR100355

Genes: SPAR143_RS05515, SPAR143_RS05520, SPAR143_RS13065, SPAR143_RS04870, SPAR143_RS12050, SPAR143_RS11070, SPAR143_RS13905, SPAR143_RS08005, SPAR143_RS09175, SPAR143_RS04710, SPAR143_RS05665, SPAR143_RS12685, SPAR143_RS04680, SPAR143_RS08660, SPAR143_RS08490, SPAR143_RS06880

Subsystem: Pyruvate metabolism